Sulfur metabolism in Leptospira borgpetersenii serovar Hardjo-bovis str. L550
Subsystem of 355276.3 (emmamglass/PATHGENN), a genome-scale metabolic model of Leptospira borgpetersenii serovar Hardjo-bovis str. L550. It holds 4 reactions and 3 genes.
The model file names no subsystems; reactions are grouped by the subsystem or pathway that their identifiers have in BiGG, VMH, KEGG or MetaCyc, so a group may be only a fragment of its pathway.
The model names genes by KEGG entries, such as lbj:LBJ_2842. These are probably homologs, not this organism's own genes.

- 3-phosphoadenylylsulfate + trdrd <=> Adenosine 3-5-bisphosphate + Sulfite + trdox + H+ in the cytosol. Phosphoadenylyl-Sulfate Reductase (Thioredoxin) (EC 1.8.4.8), encoded by lbj:LBJ_2842.
- HCN + H2S2O3 <=> Thiocyanate + H+ + Sulfite in the cytosol. thiosulfate:cyanide sulfurtranserase (EC 2.8.1.1), encoded by lbj:LBJ_2050.
- Decylubiquinone + 2 H2S2O3 <=> Decylubiquinol + Tetrathionate in the cytosol. thiosulfate:6-decylubiquinone oxidoreductase (EC 1.8.5.2), encoded by clg:Calag_1231.
- H2O + Homocysteine => NH3 + H+ + 2-Oxobutyrate + H2S in the cytosol. L-Homocysteine Hydrogen-Sulfide-Lyase (Deaminating; 2-Oxobutanoate-Forming) (EC 4.4.1.2), no gene assigned.